Tryptophan metabolism in Staphylococcus aureus M1481
Subsystem of AGORA2 Staphylococcus aureus M1481, a genome-scale metabolic model of Staphylococcus aureus M1481, version 2.01. It holds 9 reactions and 14 genes.

reaction | equation | compartment | EC | gene rule | PMID
Acetyl Coenzyme A C-Acetyltransferase | 2 Acetyl-CoA ⇌ Acetoacetyl-CoA + CoA | cytosol | 2.3.1.9 | (UEA_RS04405 or UEA_RS16085 or UEA_RS16685) or (UEA_RS04405 or UEA_RS16685) | -
anthranilate synthase | chorismate + L-glutamine → anthranilate + L-glutamate + H+ + Pyruvate | cytosol | 4.1.3.27 | 1158497.3.802_1.peg or 1158497.3.803_2.peg | -
anthranilate phosphoribosyltransferase | anthranilate + 5-Phospho-alpha-D-ribose 1-diphosphate → Diphosphate + N-(5-Phospho-D-ribosyl)anthranilate | cytosol | 2.4.2.18 | 1158497.3.804_5.peg | -
phosphoribosylanthranilate isomerase | N-(5-Phospho-D-ribosyl)anthranilate ⇌ 1-(2-Carboxyphenylamino)-1-deoxy-D-ribulose 5-phosphate | cytosol | 5.3.1.24 | 1158497.3.806_6.peg | -
indole-3-glycerol-phosphate synthase | 1-(2-Carboxyphenylamino)-1-deoxy-D-ribulose 5-phosphate + H+ → C-(3-Indolyl)-glycerol 3-phosphate + CO2 + H2O | cytosol | 4.1.1.48 | 1158497.3.805_9.peg | -
tryptophan synthase (indoleglycerol phosphate) | C-(3-Indolyl)-glycerol 3-phosphate + L-serine → Glyceraldehyde 3-phosphate + H2O + L-tryptophan | cytosol | 4.2.1.20 | 1158497.3.807_11.peg or 1158497.3.808_10.peg | -
(1S,2R)-1-C-(indol-3-yl)glycerol 3-phosphate | C-(3-Indolyl)-glycerol 3-phosphate ⇌ Glyceraldehyde 3-phosphate + Indole | cytosol | 4.2.1.20 | UEA_RS08115 and UEA_RS08110 | -
tryptophan synthase (indole) | Indole + L-serine → H2O + L-tryptophan | cytosol | 4.2.1.122, 4.2.1.20 | UEA_RS08115 and UEA_RS08110 | -
anthranilate synthase 2 | chorismate + Ammonium → anthranilate + H2O + H+ + Pyruvate | cytosol | 4.1.3.27 | UEA_RS08085 and UEA_RS08090 | -

Genes: UEA_RS04405, UEA_RS16085, UEA_RS16685, 1158497.3.804_5.peg, 1158497.3.802_1.peg, 1158497.3.803_2.peg, UEA_RS08085, UEA_RS08090, 1158497.3.805_9.peg, 1158497.3.806_6.peg, 1158497.3.807_11.peg, 1158497.3.808_10.peg, UEA_RS08115, UEA_RS08110